Inorganic polyphosphates metabolism in an organism or community that the file does not name
Subsystem of SRR9220106.asm1 (Gibbons-Lab/2021_microbiome_course_data), a genome-scale metabolic model of an organism or community that the file does not name. It holds 3 reactions and 2 genes.
The model file names no subsystems; reactions are grouped by the subsystem or pathway that their identifiers have in BiGG, VMH, KEGG or MetaCyc, so a group may be only a fragment of its pathway.

- H2O + Diphosphate -> 2 Phosphate + H+ in the cytosol. Inorganic diphosphatase, encoded by k141_217_57.
- 47 GDP + Polyphosphate 50 -> 47 GTP + Inorganic triphosphate in the cytosol. Polyphosphate utilization  GDP dependent, encoded by k141_527_132.
- 47 ATP + Inorganic triphosphate <-> 47 ADP + Polyphosphate 50 in the cytosol. Polyphosphate kinase  PolyP synthesis, encoded by k141_527_132.

Genes: k141_217_57, k141_527_132